AGORA2 Salmonella enterica subsp enterica serovar Enteritidis str CDC 2010K 1444: Fatty acid synthesis
Organism: Salmonella enterica subsp enterica serovar Enteritidis str CDC 2010K 1444
127 reactions and 8 genes.

reaction | equation | compartment | EC | gene rule | PMID
10-methyl-trans-undec-2-enoyl-ACPNAD+ oxidoreductase (A-specific) | 10-methyl-trans-undec-2-enoyl-ACP + H+ + NADH => 10-methyl-undecanoyl-ACP + NAD+ | cytosol | 1.3.1.9 | SEEE1444_RS33590 | -
10-methyl-undecanoyl-ACPmalonyl-[acyl-carrier-protein] C-acyltransferase (decarboxylating) | 10-methyl-undecanoyl-ACP + H+ + Malonyl-[acyl-carrier protein] => 12-methyl-3-oxo-tridecanoyl-ACP + acyl carrier protein + CO2 | cytosol | 2.3.1.41 | SEEE1444_RS36195 and SEEE1444_RS36175 | -
12-methyl-3-oxo-tridecanoyl-ACPNADP+ oxidoreductase | 12-methyl-3-oxo-tridecanoyl-ACP + H+ + NADPH <=> 12-methyl-3-hydroxy-tridecanoyl-ACP + NADP+ | cytosol | 1.1.1.100 | SEEE1444_RS36185 | -
Fatty-acyl-ACP synthase (n-C14:0ACP), reversed | acyl carrier protein + CO2 + H2O + Myristoyl-ACP (n-C14:0ACP) + 2 NADP+ => Dodecanoyl-ACP (n-C12:0ACP) + 3 H+ + Malonyl-[acyl-carrier protein] + 2 NADPH | cytosol | - | - | -
3-oxoacyl-[acyl-carrier-protein] synthase (n-C14:0) | Dodecanoyl-ACP (n-C12:0ACP) + H+ + Malonyl-[acyl-carrier protein] => 3-Oxotetradecanoyl-[acyl-carrier protein] + acyl carrier protein + CO2 | cytosol | 2.3.1.41 | (SEEE1444_RS36175 and SEEE1444_RS36195) or SEEE1444_RS25150 | -
3-oxoacyl-[acyl-carrier-protein] reductase (n-C14:0) | 3-Oxotetradecanoyl-[acyl-carrier protein] + H+ + NADPH <=> (R)-3-Hydroxytetradecanoyl-[acyl-carrier protein] + NADP+ | cytosol | 1.1.1.100 | SEEE1444_RS36185 | -
3-hydroxyacyl-[acyl-carrier-protein] dehydratase (n-C14:0) | (R)-3-Hydroxytetradecanoyl-[acyl-carrier protein] => H2O + trans-Tetradec-2-enoyl-[acyl-carrier protein] | cytosol | 4.2.1.59 | - | -
enoyl-[acyl-carrier-protein] reductase (NADH) (n-C14:0) | H+ + NADH + trans-Tetradec-2-enoyl-[acyl-carrier protein] => Myristoyl-ACP (n-C14:0ACP) + NAD+ | cytosol | 1.3.1.9 | SEEE1444_RS33590 | -
3-oxoacyl-[acyl-carrier-protein] synthase (n-C16:0) | H+ + Malonyl-[acyl-carrier protein] + Myristoyl-ACP (n-C14:0ACP) => 3-Oxohexadecanoyl-[acyl-carrier protein] + acyl carrier protein + CO2 | cytosol | 2.3.1.41 | (SEEE1444_RS36175 and SEEE1444_RS36195) or SEEE1444_RS25150 | -
3-oxoacyl-[acyl-carrier-protein] reductase (n-C16:0) | 3-Oxohexadecanoyl-[acyl-carrier protein] + H+ + NADPH <=> R-3-hydroxypalmitoyl-[acyl-carrier protein] + NADP+ | cytosol | 1.1.1.100 | SEEE1444_RS36185 | -
3-hydroxyacyl-[acyl-carrier-protein] dehydratase (n-C16:0) | R-3-hydroxypalmitoyl-[acyl-carrier protein] => H2O + trans-Hexadec-2-enoyl-[acyl-carrier protein] | cytosol | 4.2.1.59 | - | -
enoyl-[acyl-carrier-protein] reductase (NADH) (n-C16:0) | H+ + NADH + trans-Hexadec-2-enoyl-[acyl-carrier protein] => NAD+ + Palmitoyl-ACP (n-C16:0ACP) | cytosol | 1.3.1.9 | SEEE1444_RS33590 | -
3-oxoacyl-[acyl-carrier-protein] synthase (n-C18:0) | H+ + Malonyl-[acyl-carrier protein] + Palmitoyl-ACP (n-C16:0ACP) => 3-Oxooctadecanoyl-[acyl-carrier protein] + acyl carrier protein + CO2 | cytosol | 2.3.1.41 | SEEE1444_RS36195 and SEEE1444_RS36175 | -
3-oxoacyl-[acyl-carrier-protein] reductase (n-C18:0) | 3-Oxooctadecanoyl-[acyl-carrier protein] + H+ + NADPH <=> (R)-3-Hydroxyoctadecanoyl-[acyl-carrier protein] + NADP+ | cytosol | 1.1.1.100 | SEEE1444_RS36185 | -
3-hydroxyacyl-[acyl-carrier-protein] dehydratase (n-C18:0) | (R)-3-Hydroxyoctadecanoyl-[acyl-carrier protein] => H2O + trans-octadec-2-enoyl-[acyl-carrier protein] | cytosol | 4.2.1.59 | - | -
enoyl-[acyl-carrier-protein] reductase (NADH) (n-C18:0) | H+ + NADH + trans-octadec-2-enoyl-[acyl-carrier protein] => NAD+ + Octadecanoyl-ACP (n-C18:0ACP) | cytosol | 1.3.1.9 | SEEE1444_RS33590 | -
3-oxoacyl-[acyl-carrier-protein] synthase (n-C10:0) | H+ + Malonyl-[acyl-carrier protein] + Octanoyl-ACP (n-C8:0ACP) => 3-Oxodecanoyl-[acyl-carrier protein] + acyl carrier protein + CO2 | cytosol | 2.3.1.41 | (SEEE1444_RS36175 and SEEE1444_RS36195) or SEEE1444_RS25150 | -
3-oxoacyl-[acyl-carrier-protein] reductase (n-C10:0) | 3-Oxodecanoyl-[acyl-carrier protein] + H+ + NADPH <=> (R)-3-Hydroxydecanoyl-[acyl-carrier protein] + NADP+ | cytosol | 1.1.1.100 | SEEE1444_RS36185 | -
3-hydroxyacyl-[acyl-carrier-protein] dehydratase (n-C10:0) | (R)-3-Hydroxydecanoyl-[acyl-carrier protein] => H2O + trans-Dec-2-enoyl-[acyl-carrier protein] | cytosol | 4.2.1.59 | - | -
enoyl-[acyl-carrier-protein] reductase (NADH) (n-C10:0) | H+ + NADH + trans-Dec-2-enoyl-[acyl-carrier protein] => Decanoyl-ACP (n-C10:0ACP) + NAD+ | cytosol | 1.3.1.9 | SEEE1444_RS33590 | -
3-oxoacyl-[acyl-carrier-protein] synthase (n-C12:0) | Decanoyl-ACP (n-C10:0ACP) + H+ + Malonyl-[acyl-carrier protein] => 3-Oxododecanoyl-[acyl-carrier protein] + acyl carrier protein + CO2 | cytosol | 2.3.1.41 | (SEEE1444_RS36175 and SEEE1444_RS36195) or SEEE1444_RS25150 | -
3-oxoacyl-[acyl-carrier-protein] reductase (n-C12:0) | 3-Oxododecanoyl-[acyl-carrier protein] + H+ + NADPH <=> (R)-3-Hydroxydodecanoyl-[acyl-carrier protein] + NADP+ | cytosol | 1.1.1.100 | SEEE1444_RS36185 | -
3-hydroxyacyl-[acyl-carrier-protein] dehydratase (n-C12:0) | (R)-3-Hydroxydodecanoyl-[acyl-carrier protein] => H2O + trans-Dodec-2-enoyl-[acyl-carrier protein] | cytosol | 4.2.1.59 | - | -
enoyl-[acyl-carrier-protein] reductase (NADH) (n-C12:0) | H+ + NADH + trans-Dodec-2-enoyl-[acyl-carrier protein] => Dodecanoyl-ACP (n-C12:0ACP) + NAD+ | cytosol | 1.3.1.9 | SEEE1444_RS33590 | -
10-methyl-dodecanoyl-ACPmalonyl-[acyl-carrier-protein] C-acyltransferase (decarboxylating) | 10-methyl-dodecanoyl-ACP + H+ + Malonyl-[acyl-carrier protein] => 12-methyl-3-oxo-tetra-decanoyl-ACP + acyl carrier protein + CO2 | cytosol | 2.3.1.41 | SEEE1444_RS36175 and SEEE1444_RS36195 | -
12-methyl-3-oxo-tetra-decanoyl-ACPNADP+ oxidoreductase | 12-methyl-3-oxo-tetra-decanoyl-ACP + H+ + NADPH <=> 12-methyl-3-hydroxy-tetra-decanoyl-ACP + NADP+ | cytosol | 1.1.1.100 | SEEE1444_RS36185 | -
12-methyl-3-hydroxy-tetra-decanoyl-ACP hydro-lyase | 12-methyl-3-hydroxy-tetra-decanoyl-ACP => 12-methyl-trans-tetra-dec-2-enoyl-ACP + H2O | cytosol | 4.2.1.59 | - | -
12-methyl-trans-tetra-dec-2-enoyl-ACPNAD+ oxidoreductase (A-specific) | 12-methyl-trans-tetra-dec-2-enoyl-ACP + H+ + NADH => 12-methyl-tetra-decanoyl-ACP + NAD+ | cytosol | 1.3.1.9 | SEEE1444_RS33590 | -
12-methyl-tetra-decanoyl-ACPmalonyl-[acyl-carrier-protein] C-acyltransferase (decarboxylating) | 12-methyl-tetra-decanoyl-ACP + H+ + Malonyl-[acyl-carrier protein] => 14-methyl-3-oxo-hexa-decanoyl-ACP + acyl carrier protein + CO2 | cytosol | 2.3.1.41 | SEEE1444_RS36175 and SEEE1444_RS36195 | -
14-methyl-3-oxo-hexa-decanoyl-ACPNADP+ oxidoreductase | 14-methyl-3-oxo-hexa-decanoyl-ACP + H+ + NADPH <=> 14-methyl-3-hydroxy-hexa-decanoyl-ACP + NADP+ | cytosol | 1.1.1.100 | SEEE1444_RS36185 | -
14-methyl-3-hydroxy-hexa-decanoyl-ACP hydro-lyase | 14-methyl-3-hydroxy-hexa-decanoyl-ACP => 14-methyl-trans-hexa-dec-2-enoyl-ACP + H2O | cytosol | 4.2.1.59 | - | -
14-methyl-trans-hexa-dec-2-enoyl-ACPNAD+ oxidoreductase (A-specific) | 14-methyl-trans-hexa-dec-2-enoyl-ACP + H+ + NADH => 14-methyl-hexa-decanoyl-ACP + NAD+ | cytosol | 1.3.1.9 | SEEE1444_RS33590 | -
11-methyl-dodecanoyl-ACPmalonyl-[acyl-carrier-protein] C-acyltransferase (decarboxylating) | 11-methyl-dodecanoyl-ACP + H+ + Malonyl-[acyl-carrier protein] => 13-methyl-3-oxo-tetra-decanoyl-ACP + acyl carrier protein + CO2 | cytosol | 2.3.1.41 | SEEE1444_RS36175 and SEEE1444_RS36195 | -
13-methyl-3-oxo-tetra-decanoyl-ACPNADP+ oxidoreductase | 13-methyl-3-oxo-tetra-decanoyl-ACP + H+ + NADPH <=> 13-methyl-3-hydroxy-tetra-decanoyl-ACP + NADP+ | cytosol | 1.1.1.100 | SEEE1444_RS36185 | -
13-methyl-3-hydroxy-tetra-decanoyl-ACP hydro-lyase | 13-methyl-3-hydroxy-tetra-decanoyl-ACP => 13-methyl-trans-tetra-dec-2-enoyl-ACP + H2O | cytosol | 4.2.1.59 | - | -
13-methyl-trans-tetra-dec-2-enoyl-ACPNAD+ oxidoreductase (A-specific) | 13-methyl-trans-tetra-dec-2-enoyl-ACP + H+ + NADH => 13-methyl-tetra-decanoyl-ACP + NAD+ | cytosol | 1.3.1.9 | SEEE1444_RS33590 | -
13-methyl-tetra-decanoyl-ACPmalonyl-[acyl-carrier-protein] C-acyltransferase (decarboxylating) | 13-methyl-tetra-decanoyl-ACP + H+ + Malonyl-[acyl-carrier protein] => 15-methyl-3-oxo-hexa-decanoyl-ACP + acyl carrier protein + CO2 | cytosol | 2.3.1.41 | SEEE1444_RS36195 and SEEE1444_RS36175 | -
15-methyl-3-oxo-hexa-decanoyl-ACPNADP+ oxidoreductase | 15-methyl-3-oxo-hexa-decanoyl-ACP + H+ + NADPH <=> 15-methyl-3-hydroxy-hexa-decanoyl-ACP + NADP+ | cytosol | 1.1.1.100 | SEEE1444_RS36185 | -
15-methyl-3-hydroxy-hexa-decanoyl-ACP hydro-lyase | 15-methyl-3-hydroxy-hexa-decanoyl-ACP => 15-methyl-trans-hexa-dec-2-enoyl-ACP + H2O | cytosol | 4.2.1.59 | - | -
15-methyl-trans-hexa-dec-2-enoyl-ACPNAD+ oxidoreductase (A-specific) | 15-methyl-trans-hexa-dec-2-enoyl-ACP + H+ + NADH => 15-methyl-hexa-decanoyl-ACP + NAD+ | cytosol | 1.3.1.9 | SEEE1444_RS33590 | -
12-methyl-tridecanoyl-ACPmalonyl-[acyl-carrier-protein] C-acyltransferase (decarboxylating) | 12-methyl-tridecanoyl-ACP + H+ + Malonyl-[acyl-carrier protein] => 14-methyl-3-oxo-pentadecanoyl-ACP + acyl carrier protein + CO2 | cytosol | 2.3.1.41 | SEEE1444_RS36175 and SEEE1444_RS36195 | -
14-methyl-3-oxo-pentadecanoyl-ACPNADP+ oxidoreductase | 14-methyl-3-oxo-pentadecanoyl-ACP + H+ + NADPH <=> 14-methyl-3-hydroxy-pentadecanoyl-ACP + NADP+ | cytosol | 1.1.1.100 | SEEE1444_RS36185 | -
2-methylpropionyl-ACPmalonyl-[acyl-carrier-protein] C-acyltransferase (decarboxylating) | 2-methylpropionyl-ACP,isobutyryl-ACP + H+ + Malonyl-[acyl-carrier protein] => 4-methyl-3-oxo-pentanoyl-ACP + acyl carrier protein + CO2 | cytosol | 2.3.1.41 | SEEE1444_RS36175 and SEEE1444_RS36195 | -
4-methyl-3-oxo-pentanoyl-ACPNADP+ oxidoreductase | 4-methyl-3-oxo-pentanoyl-ACP + H+ + NADPH <=> 4-methyl-3-hydroxy-pentanoyl-ACP + NADP+ | cytosol | 1.1.1.100 | SEEE1444_RS36185 | -
3-methylbutanoyl-ACPmalonyl-[acyl-carrier-protein] C-acyltransferase (decarboxylating) | 3-methylbutanoyl-ACP,isovaleryl-ACP + H+ + Malonyl-[acyl-carrier protein] => 5-methyl-3-oxo-hexanoyl-ACP + acyl carrier protein + CO2 | cytosol | 2.3.1.41 | SEEE1444_RS36175 and SEEE1444_RS36195 | -
5-methyl-3-oxo-hexanoyl-ACPNADP+ oxidoreductase | 5-methyl-3-oxo-hexanoyl-ACP + H+ + NADPH <=> 5-methyl-3-hydroxy-hexanoyl-ACP + NADP+ | cytosol | 1.1.1.100 | SEEE1444_RS36185 | -
5-methyl-3-hydroxy-hexanoyl-ACP hydro-lyase | 5-methyl-3-hydroxy-hexanoyl-ACP => 5-methyl-trans-hex-2-enoyl-ACP + H2O | cytosol | 4.2.1.59 | - | -
5-methyl-trans-hex-2-enoyl-ACPNAD+ oxidoreductase (A-specific) | 5-methyl-trans-hex-2-enoyl-ACP + H+ + NADH => 5-methyl-hexanoyl-ACP + NAD+ | cytosol | 1.3.1.9 | SEEE1444_RS33590 | -
5-methyl-hexanoyl-ACPmalonyl-[acyl-carrier-protein] C-acyltransferase (decarboxylating) | 5-methyl-hexanoyl-ACP + H+ + Malonyl-[acyl-carrier protein] => 7-methyl-3-oxo-octanoyl-ACP + acyl carrier protein + CO2 | cytosol | 2.3.1.41 | SEEE1444_RS36195 and SEEE1444_RS36175 | -
7-methyl-3-oxo-octanoyl-ACPNADP+ oxidoreductase | 7-methyl-3-oxo-octanoyl-ACP + H+ + NADPH <=> 7-methyl-3-hydroxy-octanoyl-ACP + NADP+ | cytosol | 1.1.1.100 | SEEE1444_RS36185 | -
7-methyl-3-hydroxy-octanoyl-ACP hydro-lyase | 7-methyl-3-hydroxy-octanoyl-ACP => 7-methyl-trans-oct-2-enoyl-ACP + H2O | cytosol | 4.2.1.59 | - | -
7-methyl-trans-oct-2-enoyl-ACPNAD+ oxidoreductase (A-specific) | 7-methyl-trans-oct-2-enoyl-ACP + H+ + NADH => 7-methyl-octanoyl-ACP + NAD+ | cytosol | 1.3.1.9 | SEEE1444_RS33590 | -
7-methyl-octanoyl-ACPmalonyl-[acyl-carrier-protein] C-acyltransferase (decarboxylating) | 7-methyl-octanoyl-ACP + H+ + Malonyl-[acyl-carrier protein] => 9-methyl-3-oxo-decanoyl-ACP + acyl carrier protein + CO2 | cytosol | 2.3.1.41 | SEEE1444_RS36175 and SEEE1444_RS36195 | -
9-methyl-3-oxo-decanoyl-ACPNADP+ oxidoreductase | 9-methyl-3-oxo-decanoyl-ACP + H+ + NADPH <=> 9-methyl-3-hydroxy-decanoyl-ACP + NADP+ | cytosol | 1.1.1.100 | SEEE1444_RS36185 | -
9-methyl-3-hydroxy-decanoyl-ACP hydro-lyase | 9-methyl-3-hydroxy-decanoyl-ACP => 9-methyl-trans-dec-2-enoyl-ACP + H2O | cytosol | 4.2.1.59 | - | -
9-methyl-trans-dec-2-enoyl-ACPNAD+ oxidoreductase (A-specific) | 9-methyl-trans-dec-2-enoyl-ACP + H+ + NADH => 9-methyl-decanoyl-ACP + NAD+ | cytosol | 1.3.1.9 | SEEE1444_RS33590 | -
9-methyl-decanoyl-ACPmalonyl-[acyl-carrier-protein] C-acyltransferase (decarboxylating) | 9-methyl-decanoyl-ACP + H+ + Malonyl-[acyl-carrier protein] => 11-methyl-3-oxo-dodecanoyl-ACP + acyl carrier protein + CO2 | cytosol | 2.3.1.41 | SEEE1444_RS36175 and SEEE1444_RS36195 | -
11-methyl-3-oxo-dodecanoyl-ACPNADP+ oxidoreductase | 11-methyl-3-oxo-dodecanoyl-ACP + H+ + NADPH <=> 11-methyl-3-hydroxy-dodecanoyl-ACP + NADP+ | cytosol | 1.1.1.100 | SEEE1444_RS36185 | -
11-methyl-3-hydroxy-dodecanoyl-ACP hydro-lyase | 11-methyl-3-hydroxy-dodecanoyl-ACP => 11-methyl-trans-dodec-2-enoyl-ACP + H2O | cytosol | 4.2.1.59 | - | -
11-methyl-trans-dodec-2-enoyl-ACPNAD+ oxidoreductase (A-specific) | 11-methyl-trans-dodec-2-enoyl-ACP + H+ + NADH => 11-methyl-dodecanoyl-ACP + NAD+ | cytosol | 1.3.1.9 | SEEE1444_RS33590 | -
4-methyl-3-oxo-hexanoyl-ACPmalonyl-[acyl-carrier-protein] C-acyltransferase (decarboxylating) | 2-methylbutanoyl-ACP,2-methylbutyryl-ACP + H+ + Malonyl-[acyl-carrier protein] => 4-methyl-3-oxo-hexanoyl-ACP + acyl carrier protein + CO2 | cytosol | 2.3.1.41 | SEEE1444_RS36195 and SEEE1444_RS36175 | -
4-methyl-3-oxo-hexanoyl-ACPNADP+ oxidoreductase | 4-methyl-3-oxo-hexanoyl-ACP + H+ + NADPH <=> 4-methyl-3-hydroxy-hexanoyl-ACP + NADP+ | cytosol | 1.1.1.100 | SEEE1444_RS36185 | -
4-methyl-3-hydroxy-hexanoyl-ACP hydro-lyase | 4-methyl-3-hydroxy-hexanoyl-ACP => 4-methyl-trans-hex-2-enoyl-ACP + H2O | cytosol | 4.2.1.59 | - | -
4-methyl-trans-hex-2-enoyl-ACPNAD+ oxidoreductase (A-specific) | 4-methyl-trans-hex-2-enoyl-ACP + H+ + NADH => 4-methyl-hexanoyl-ACP + NAD+ | cytosol | 1.3.1.9 | SEEE1444_RS33590 | -
4-methyl-hexanoyl-ACPmalonyl-[acyl-carrier-protein] C-acyltransferase (decarboxylating) | 4-methyl-hexanoyl-ACP + H+ + Malonyl-[acyl-carrier protein] => 6-methyl-3-oxo-octanoyl-ACP + acyl carrier protein + CO2 | cytosol | 2.3.1.41 | SEEE1444_RS36195 and SEEE1444_RS36175 | -
6-methyl-3-oxo-octanoyl-ACPNADP+ oxidoreductase | 6-methyl-3-oxo-octanoyl-ACP + H+ + NADPH <=> 6-methyl-3-hydroxy-octanoyl-ACP + NADP+ | cytosol | 1.1.1.100 | SEEE1444_RS36185 | -
6-methyl-3-hydroxy-octanoyl-ACP hydro-lyase | 6-methyl-3-hydroxy-octanoyl-ACP => 6-methyl-trans-oct-2-enoyl-ACP + H2O | cytosol | 4.2.1.59 | - | -
6-methyl-trans-oct-2-enoyl-ACPNAD+ oxidoreductase (A-specific) | 6-methyl-trans-oct-2-enoyl-ACP + H+ + NADH => 6-methyl-octanoyl-ACP + NAD+ | cytosol | 1.3.1.9 | SEEE1444_RS33590 | -
6-methyl-octanoyl-ACPmalonyl-[acyl-carrier-protein] C-acyltransferase (decarboxylating) | 6-methyl-octanoyl-ACP + H+ + Malonyl-[acyl-carrier protein] => 8-methyl-3-oxo-decanoyl-ACP + acyl carrier protein + CO2 | cytosol | 2.3.1.41 | SEEE1444_RS36195 and SEEE1444_RS36175 | -
8-methyl-3-oxo-decanoyl-ACPNADP+ oxidoreductase | 8-methyl-3-oxo-decanoyl-ACP + H+ + NADPH <=> 8-methyl-3-hydroxy-decanoyl-ACP + NADP+ | cytosol | 1.1.1.100 | SEEE1444_RS36185 | -
8-methyl-3-hydroxy-decanoyl-ACP hydro-lyase | 8-methyl-3-hydroxy-decanoyl-ACP => 8-methyl-trans-dec-2-enoyl-ACP + H2O | cytosol | 4.2.1.59 | - | -
8-methyl-trans-dec-2-enoyl-ACPNAD+ oxidoreductase (A-specific) | 8-methyl-trans-dec-2-enoyl-ACP + H+ + NADH => 8-methyl-decanoyl-ACP + NAD+ | cytosol | 1.3.1.9 | SEEE1444_RS33590 | -
8-methyl-decanoyl-ACPmalonyl-[acyl-carrier-protein] C-acyltransferase (decarboxylating) | 8-methyl-decanoyl-ACP + H+ + Malonyl-[acyl-carrier protein] => 10-methyl-3-oxo-dodecanoyl-ACP + acyl carrier protein + CO2 | cytosol | 2.3.1.41 | SEEE1444_RS36195 and SEEE1444_RS36175 | -
10-methyl-3-oxo-dodecanoyl-ACPNADP+ oxidoreductase | 10-methyl-3-oxo-dodecanoyl-ACP + H+ + NADPH <=> 10-methyl-3-hydroxy-dodecanoyl-ACP + NADP+ | cytosol | 1.1.1.100 | SEEE1444_RS36185 | -
10-methyl-3-hydroxy-dodecanoyl-ACP hydro-lyase | 10-methyl-3-hydroxy-dodecanoyl-ACP => 10-methyl-trans-dodec-2-enoyl-ACP + H2O | cytosol | 4.2.1.59 | - | -
10-methyl-trans-dodec-2-enoyl-ACPNAD+ oxidoreductase (A-specific) | 10-methyl-trans-dodec-2-enoyl-ACP + H+ + NADH => 10-methyl-dodecanoyl-ACP + NAD+ | cytosol | 1.3.1.9 | SEEE1444_RS33590 | -
4-methyl-pentanoyl-ACPmalonyl-[acyl-carrier-protein] C-acyltransferase (decarboxylating) | 4-methyl-pentanoyl-ACP + H+ + Malonyl-[acyl-carrier protein] => 6-methyl-3-oxo-heptanoyl-ACP + acyl carrier protein + CO2 | cytosol | 2.3.1.41 | SEEE1444_RS36175 and SEEE1444_RS36195 | -
6-methyl-3-oxo-heptanoyl-ACPNADP+ oxidoreductase | 6-methyl-3-oxo-heptanoyl-ACP + H+ + NADPH <=> 6-methyl-3-hydroxy-heptanoyl-ACP + NADP+ | cytosol | 1.1.1.100 | SEEE1444_RS36185 | -
3-oxoacyl-[acyl-carrier-protein] synthase (n-C6:0) | Butyryl-ACP (n-C4:0ACP) + H+ + Malonyl-[acyl-carrier protein] => 3-Oxohexanoyl-[acyl-carrier protein] + acyl carrier protein + CO2 | cytosol | 2.3.1.41 | (SEEE1444_RS36175 and SEEE1444_RS36195) or SEEE1444_RS25150 | -
3-oxoacyl-[acyl-carrier-protein] reductase (n-C6:0) | 3-Oxohexanoyl-[acyl-carrier protein] + H+ + NADPH <=> (R)-3-Hydroxyhexanoyl-[acyl-carrier protein] + NADP+ | cytosol | 1.1.1.100 | SEEE1444_RS36185 | -
3-hydroxyacyl-[acyl-carrier-protein] dehydratase (n-C6:0) | (R)-3-Hydroxyhexanoyl-[acyl-carrier protein] => H2O + trans-Hex-2-enoyl-[acyl-carrier protein] | cytosol | 4.2.1.59 | - | -
enoyl-[acyl-carrier-protein] reductase (NADH) (n-C6:0) | H+ + NADH + trans-Hex-2-enoyl-[acyl-carrier protein] => Hexanoyl-ACP (n-C6:0ACP) + NAD+ | cytosol | 1.3.1.9 | SEEE1444_RS33590 | -
3-oxoacyl-[acyl-carrier-protein] synthase (n-C8:0) | H+ + Hexanoyl-ACP (n-C6:0ACP) + Malonyl-[acyl-carrier protein] => 3-Oxooctanoyl-[acyl-carrier protein] + acyl carrier protein + CO2 | cytosol | 2.3.1.41 | (SEEE1444_RS36175 and SEEE1444_RS36195) or SEEE1444_RS25150 | -
3-oxoacyl-[acyl-carrier-protein] reductase (n-C8:0) | 3-Oxooctanoyl-[acyl-carrier protein] + H+ + NADPH <=> (R)-3-Hydroxyoctanoyl-[acyl-carrier protein] + NADP+ | cytosol | 1.1.1.100 | SEEE1444_RS36185 | -
3-hydroxyacyl-[acyl-carrier-protein] dehydratase (n-C8:0) | (R)-3-Hydroxyoctanoyl-[acyl-carrier protein] => H2O + trans-Oct-2-enoyl-[acyl-carrier protein] | cytosol | 4.2.1.59 | - | -
enoyl-[acyl-carrier-protein] reductase (NADH) (n-C8:0) | H+ + NADH + trans-Oct-2-enoyl-[acyl-carrier protein] => NAD+ + Octanoyl-ACP (n-C8:0ACP) | cytosol | 1.3.1.9 | SEEE1444_RS33590 | -
6-methyl-heptanoyl-ACPmalonyl-[acyl-carrier-protein] C-acyltransferase (decarboxylating) | 6-methyl-heptanoyl-ACP + H+ + Malonyl-[acyl-carrier protein] => 8-methyl-3-oxo-nonanoyl-ACP + acyl carrier protein + CO2 | cytosol | 2.3.1.41 | SEEE1444_RS36175 and SEEE1444_RS36195 | -
8-methyl-3-oxo-nonanoyl-ACPNADP+ oxidoreductase | 8-methyl-3-oxo-nonanoyl-ACP + H+ + NADPH <=> 8-methyl-3-hydroxy-nonanoyl-ACP + NADP+ | cytosol | 1.1.1.100 | SEEE1444_RS36185 | -
8-methyl-nonanoyl-ACPmalonyl-[acyl-carrier-protein] C-acyltransferase (decarboxylating) | 8-methyl-nonanoyl-ACP + H+ + Malonyl-[acyl-carrier protein] => 10-methyl-3-oxo-undecanoyl-ACP + acyl carrier protein + CO2 | cytosol | 2.3.1.41 | SEEE1444_RS36195 and SEEE1444_RS36175 | -
10-methyl-3-oxo-undecanoyl-ACPNADP+ oxidoreductase | 10-methyl-3-oxo-undecanoyl-ACP + H+ + NADPH <=> 10-methyl-3-hydroxy-undecanoyl-ACP + NADP+ | cytosol | 1.1.1.100 | SEEE1444_RS36185 | -
beta-ketoacyl-ACP synthase | Acetyl-ACP + H+ + Malonyl-[acyl-carrier protein] => acyl carrier protein + Acetoacetyl-ACP + CO2 | cytosol | 2.3.1.41 | (SEEE1444_RS36195 and SEEE1444_RS36175) or SEEE1444_RS25150 | -
3-oxoacyl-[acyl-carrier-protein] reductase (n-C4:0) | Acetoacetyl-ACP + H+ + NADPH <=> (3R)-3-Hydroxyacyl-[acyl-carrier protein] + NADP+ | cytosol | 1.1.1.100 | SEEE1444_RS36185 | -
3-hydroxyacyl-[acyl-carrier-protein] dehydratase (n-C4:0) | (3R)-3-Hydroxyacyl-[acyl-carrier protein] => But-2-enoyl-[acyl-carrier protein] + H2O | cytosol | 4.2.1.59 | - | -
enoyl-[acyl-carrier-protein] reductase (NADH) (n-C4:0) | But-2-enoyl-[acyl-carrier protein] + H+ + NADH => Butyryl-ACP (n-C4:0ACP) + NAD+ | cytosol | 1.3.1.9 | SEEE1444_RS33590 | -
12-methyl-trans-tridec-2-enoyl-ACPNAD+ oxidoreductase (A-specific) | 12-methyl-trans-tridec-2-enoyl-ACP + H+ + NADH => 12-methyl-tridecanoyl-ACP + NAD+ | cytosol | 1.3.1.9 | SEEE1444_RS33590 | -
14-methyl-trans-pentadec-2-enoyl-ACPNAD+ oxidoreductase (A-specific) | 14-methyl-trans-pentadec-2-enoyl-ACP + H+ + NADH => 14-methyl-pentadecanoyl-ACP + NAD+ | cytosol | 1.3.1.9 | SEEE1444_RS33590 | -
4-methyl-trans-pent-2-enoyl-ACPNAD+ oxidoreductase (A-specific) | 4-methyl-trans-pent-2-enoyl-ACP + H+ + NADH => 4-methyl-pentanoyl-ACP + NAD+ | cytosol | 1.3.1.9 | SEEE1444_RS33590 | -
6-methyl-trans-hept-2-enoyl-ACPNAD+ oxidoreductase (A-specific) | 6-methyl-trans-hept-2-enoyl-ACP + H+ + NADH => 6-methyl-heptanoyl-ACP + NAD+ | cytosol | 1.3.1.9 | SEEE1444_RS33590 | -
8-methyl-trans-non-2-enoyl-ACPNAD+ oxidoreductase (A-specific) | 8-methyl-trans-non-2-enoyl-ACP + H+ + NADH => 8-methyl-nonanoyl-ACP + NAD+ | cytosol | 1.3.1.9 | SEEE1444_RS33590 | -
3-hydroxyacyl-CoA dehydratase (3-hydroxyisobutyryl-CoA) | 2-Methylprop-2-enoyl-CoA + H2O => (S)-3-Hydroxyisobutyryl-CoA | cytosol | 4.2.1.17 | SEEE1444_RS26665 or SEEE1444_RS25100 | -
2-Methylprop-2-enoyl-CoA (2-Methylbut-2-enoyl-CoA) | 2-methylcrotonoyl-CoA(4-) + H2O <=> (2S,3S)-3-hydroxy-2-methylbutanoyl-CoA(4-) | cytosol | 4.2.1.17 | SEEE1444_RS25100 or SEEE1444_RS26665 | -
3-hydroxyacyl-CoA dehydrogenase (2-Methylacetoacetyl-CoA) | (2S,3S)-3-hydroxy-2-methylbutanoyl-CoA(4-) + NAD+ <=> 2-methylacetoacetyl-CoA(4-) + H+ + NADH | cytosol | 1.1.1.35 | (SEEE1444_RS25100 or SEEE1444_RS26665) and unknown gene | -
Fatty-Acid- Coenzyme A Ligase (Tetradecanoate) | ATP + CoA + tetradecanoate (n-C14:0) => AMP + Diphosphate + Tetradecanoyl-CoA (n-C14:0CoA) | cytosol | 6.2.1.3 | SEEE1444_RS42180 | -
C160 Fatty Acid Activation | ATP + CoA + Hexadecanoate (n-C16:0) => AMP + Palmitoyl-CoA (n-C16:0CoA) + Diphosphate | cytosol | 6.2.1.3 | SEEE1444_RS42180 | -
Fatty-Acid- Coenzyme A Ligase (Hexadecenoate) | ATP + CoA + Hexadecenoate (n-C16:1) <=> AMP + Hexadecenoyl-CoA (n-C16:1CoA) + Diphosphate | cytosol | - | SEEE1444_RS42180 | -
C180 Fatty Acid Activation | ATP + CoA + octadecanoate (n-C18:0) => AMP + Diphosphate + Stearoyl-CoA (n-C18:0CoA) | cytosol | 6.2.1.3 | SEEE1444_RS42180 | -
C181 Fatty Acid Activation | ATP + CoA + octadecenoate (n-C18:1) => AMP + Octadecenoyl-CoA (n-C18:1CoA) + Diphosphate | cytosol | 6.2.1.3 | SEEE1444_RS42180 | -
fatty-acid--CoA ligase (ANTEISO15) | ATP + CoA + Fatty acid (Anteiso-C15:0) <=> fa4coa,Anteiso-C15:0 CoA Anteisopentadecanoyl-CoA + AMP + Diphosphate | cytosol | 6.2.1.3 | SEEE1444_RS42180 | -
fatty-acid--CoA ligase (ANTEISO17) | ATP + CoA + Fatty acid (Anteiso-C17:0) <=> fa12coa,Anteiso-C17:0 CoA Anteisoheptadecanoyl-CoA + AMP + Diphosphate | cytosol | 6.2.1.3 | SEEE1444_RS42180 | -
fatty-acid--CoA ligase (ISO14) | ATP + CoA + Fatty acid (Iso-C14:0) <=> AMP + fa1coa,Iso-C14:0 CoA Isotetradecanoyl-CoA + Diphosphate | cytosol | 6.2.1.3 | SEEE1444_RS42180 | -
fatty-acid--CoA ligase (ISO15) | ATP + CoA + Fatty acid (Iso-C15:0) <=> AMP + fa3coa,Iso-C15:0 CoA Isopentadecanoyl-CoA + Diphosphate | cytosol | 6.2.1.3 | SEEE1444_RS42180 | -
fatty-acid--CoA ligase (ISO16) | ATP + CoA + Fatty acid (iso-C16:0) <=> AMP + fa6coa,Iso-C16:0 CoA Isohexadecanoyl-CoA + Diphosphate | cytosol | 6.2.1.3 | SEEE1444_RS42180 | -
fatty-acid--CoA ligase (ISO17) | ATP + CoA + Fatty acid (Iso-C17:0) <=> AMP + fa11coa, Iso-C17:0 CoA Isoheptadecanoyl-CoA + Diphosphate | cytosol | 6.2.1.3 | SEEE1444_RS42180 | -
3-hydroxyacyl-CoA dehydrogenase (acetoacetyl-CoA) | Acetoacetyl-CoA + H+ + NADH <=> (S)-3-hydroxybutanoyl-CoA(4-) + NAD+ | cytosol | 1.1.1.35 | (SEEE1444_RS26665 or SEEE1444_RS25100) and unknown gene | -
3-hydroxyacyl-CoA dehydratase (3-hydroxybutanoyl-CoA) | (S)-3-hydroxybutanoyl-CoA(4-) <=> crotonoyl-CoA(4-) + H2O | cytosol | 4.2.1.17 | SEEE1444_RS25100 or SEEE1444_RS26665 | -
3-hydroxyacyl-CoA dehydrogenase (3-oxohexanoyl-CoA) | 3-Oxohexanoyl-CoA + H+ + NADH <=> (S)-3-Hydroxyhexanoyl-CoA + NAD+ | cytosol | 1.1.1.35 | (SEEE1444_RS26665 or SEEE1444_RS25100) and unknown gene | -
3-hydroxyacyl-CoA dehydrogenase (3-oxooctanoyl-CoA) | 3-Oxooctanoyl-CoA + H+ + NADH <=> (S)-3-Hydroxyoctanoyl-CoA + NAD+ | cytosol | 1.1.1.35 | (SEEE1444_RS25100 or SEEE1444_RS26665) and unknown gene | -
3-hydroxyacyl-CoA dehydratase (3-hydroxyoctanoyl-CoA) | (S)-3-Hydroxyoctanoyl-CoA <=> H2O + trans-Oct-2-enoyl-CoA | cytosol | 4.2.1.17 | SEEE1444_RS25100 or SEEE1444_RS26665 | -
3-hydroxyacyl-CoA dehydrogenase (3-oxodecanoyl-CoA) | 3-Oxodecanoyl-CoA + H+ + NADH <=> (S)-3-Hydroxydecanoyl-CoA + NAD+ | cytosol | 1.1.1.35 | unknown gene and (SEEE1444_RS26665 or SEEE1444_RS25100) | -
3-hydroxyacyl-CoA dehydratase (3-hydroxydecanoyl-CoA) | (S)-3-Hydroxydecanoyl-CoA <=> trans-Dec-2-enoyl-CoA + H2O | cytosol | 4.2.1.17 | SEEE1444_RS25100 or SEEE1444_RS26665 | -
3-hydroxyacyl-CoA dehydrogenase (3-oxododecanoyl-CoA) | 3-Oxododecanoyl-CoA + H+ + NADH <=> (S)-3-Hydroxydodecanoyl-CoA + NAD+ | cytosol | 1.1.1.35 | unknown gene and (SEEE1444_RS26665 or SEEE1444_RS25100) | -
3-hydroxyacyl-CoA dehydratase (3-hydroxydodecanoyl-CoA) | (S)-3-Hydroxydodecanoyl-CoA <=> trans-Dodec-2-enoyl-CoA + H2O | cytosol | 4.2.1.17 | SEEE1444_RS26665 or SEEE1444_RS25100 | -
3-hydroxyacyl-CoA dehydrogenase (3-oxotetradecanoyl-CoA) | 3-Oxotetradecanoyl-CoA + H+ + NADH <=> (S)-3-Hydroxytetradecanoyl-CoA + NAD+ | cytosol | 1.1.1.35 | unknown gene and (SEEE1444_RS26665 or SEEE1444_RS25100) | -
3-hydroxyacyl-CoA dehydratase (3-hydroxytetradecanoyl-CoA) | (S)-3-Hydroxytetradecanoyl-CoA <=> H2O + trans-Tetradec-2-enoyl-CoA | cytosol | 4.2.1.17 | SEEE1444_RS26665 or SEEE1444_RS25100 | -
3-hydroxyacyl-CoA dehydrogenase (3-oxohexadecanoyl-CoA) | 3-oxopalmitoyl-CoA(4-) + H+ + NADH <=> (S)-3-Hydroxyhexadecanoyl-CoA + NAD+ | cytosol | 1.1.1.35 | (SEEE1444_RS26665 or SEEE1444_RS25100) and unknown gene | -
3-hydroxyacyl-CoA dehydratase (3-hydroxyhexadecanoyl-CoA) | (S)-3-Hydroxyhexadecanoyl-CoA <=> H2O + trans-Hexadec-2-enoyl-CoA | cytosol | 4.2.1.17 | SEEE1444_RS26665 or SEEE1444_RS25100 | -
3-hydroxyadipyl-CoA dehydrogenase (NADH) | (3S)-3-Hydroxyadipyl-CoA + NAD+ => H+ + NADH + 3-Oxoadipyl-CoA | cytosol | 1.1.1.35 | unknown gene and (SEEE1444_RS25100 or SEEE1444_RS26665) | -

Genes: SEEE1444_RS36185, SEEE1444_RS36175, SEEE1444_RS36195, SEEE1444_RS25150, SEEE1444_RS33590, SEEE1444_RS25100, SEEE1444_RS26665, SEEE1444_RS42180